One subsystem of azospira_genomic (mishakula-group/community_sampling), a genome-scale metabolic model of an organism or community that the file does not name: 4 reactions and 2 genes.
The model file names no subsystems; reactions are grouped by the subsystem or pathway that their identifiers have in BiGG, VMH, KEGG or MetaCyc, so a group may be only a fragment of its pathway.

1. ATP:nicotinamide-nucleotide adenylyltransferase, EC 2.7.7.18
   ATP0 [oryzae_c] + Nicotinamide ribonucleotide0 [oryzae_c] + 0.01 oryzae_ANNAT_oryzae_c upper bound [fraction_reaction] <-> PPi0 [oryzae_c] + NAD0 [oryzae_c] + 0.01 oryzae_ANNAT_oryzae_c lower bound [fraction_reaction]
   Genes: oryzae_NC_016616_1_459186_458557

2. ATP:nicotinamide-nucleotide adenylyltransferase, EC 2.7.7.18
   ATP0 [oryzae_c] + Nicotinate ribonucleotide0 [oryzae_c] + 0.01 oryzae_NNATm_oryzae_c upper bound [fraction_reaction] <-> PPi0 [oryzae_c] + Deamido-NAD0 [oryzae_c] + 0.01 oryzae_NNATm_oryzae_c lower bound [fraction_reaction]
   Genes: oryzae_NC_016616_1_459186_458557

3. deamido-NAD+:ammonia ligase (AMP-forming), EC 6.3.5.1
   NH30 [oryzae_c] + ATP0 [oryzae_c] + Deamido-NAD0 [oryzae_c] + 0.01 oryzae_NADS1_oryzae_c upper bound [fraction_reaction] -> PPi0 [oryzae_c] + 2 H+0 [oryzae_c] + NAD0 [oryzae_c] + AMP0 [oryzae_c]
   Genes: oryzae_NC_016616_1_1773157_1774746

4. Deamido-NAD+:L-glutamine amido-ligase (AMP-forming), EC 6.3.5.1
   H2O0 [oryzae_c] + ATP0 [oryzae_c] + L-Glutamine0 [oryzae_c] + Deamido-NAD0 [oryzae_c] + 0.01 oryzae_DNGALh_oryzae_c upper bound [fraction_reaction] -> PPi0 [oryzae_c] + 2 H+0 [oryzae_c] + NAD0 [oryzae_c] + L-Glutamate0 [oryzae_c] + AMP0 [oryzae_c]
   Genes: oryzae_NC_016616_1_1773157_1774746

Genes: oryzae_NC_016616_1_459186_458557, oryzae_NC_016616_1_1773157_1774746

Subsystem: NAD salvage pathway V (PNC V cycle)